One subsystem of bin_018 (David-Lee86/min-com-choc), a genome-scale metabolic model of an organism or community that the file does not name: 5 reactions and 1 gene.

1. RXN-17880
   a [protein]-L-cysteine + nitric oxide + dioxygen => a [protein] 3-nitrosothio-L-alanine + superoxide + H+  (cytosol)

2. RXN-17887
   a [protein] 3-nitrosothio-L-alanine + glutathione <=> a [protein]-L-cysteine + S-nitrosoglutathione  (cytosol)

3. RXN-17884
   S-nitrosoglutathione + NADH + H+ => S-(hydroxysulfenamide)glutathione + NAD+  (cytosol)
   Genes: bin_018_contig47_425_688_-

4. RXN-17886
   S-(hydroxysulfenamide)glutathione + glutathione => glutathione disulfide + hydroxylamine  (cytosol)

5. Ammonia:(acceptor) oxidoreductase
   2 H+ + hydroxylamine + NADH => ammonium + H2O + NAD+  (cytosol)

Subsystem: protein S-nitrosylation and denitrosylation